One subsystem of AGORA 1.03 Bacillus amyloliquefaciens DSM7, a genome-scale metabolic model of Bacillus amyloliquefaciens DSM7: 12 reactions and 15 genes.

- 5-amino-1-(5-phospho-D-ribosyl)imidazole + Water => 4-Amino-5-hydroxymethyl-2-methylpyrimidine + glycolaldehyde + 0.5 O2 + hydrogenphosphate in the cytosol. 4-amino-5-hydroxymethyl-2-methylpyrimidine synthetase, encoded by g.2986.peg.999.
- 4-Amino-5-hydroxymethyl-2-methylpyrimidine + ATP => 4-Amino-2-methyl-5-phosphomethylpyrimidine + ADP + proton in the cytosol. hydroxymethylpyrimidine kinase (ATP) (EC 2.7.1.49), encoded by 692420.6.peg.1337 or 692420.6.peg.3904.
- 4-Amino-2-methyl-5-phosphomethylpyrimidine + ATP => 2-Methyl-4-amino-5-hydroxymethylpyrimidine diphosphate + ADP in the cytosol. phosphomethylpyrimidine kinase (EC 2.7.4.7), encoded by 692420.6.peg.1337 or 692420.6.peg.3904.
- 2-Methyl-4-amino-5-hydroxymethylpyrimidine diphosphate + 4-Methyl-5-(2-phosphoethyl)-thiazole + proton => Diphosphate + Thiamin monophosphate in the cytosol. thiamine-phosphate diphosphorylase (EC 2.5.1.3), encoded by 692420.6.peg.1332 or 692420.6.peg.3940.
- ATP + Thiamin monophosphate => ADP + Thiamine diphosphate in the cytosol. thiamine-phosphate kinase (EC 2.7.4.16), encoded by g.2986.peg.3245 or g.2986.peg.3420.
- 5-amino-1-(5-phospho-D-ribosyl)imidazole + Water + Nicotinamide adenine dinucleotide => 4-Amino-2-methyl-5-phosphomethylpyrimidine + 2 Formate + 3 proton + Nicotinamide adenine dinucleotide - reduced in the cytosol. 4-amino-2-methyl-5-phosphomethylpyrimidine synthetase, encoded by 692420.6.peg.1037.
- Glycine + O2 => Hydrogen peroxide + Iminoglycine in the cytosol. Glycine oxidase, encoded by g.2986.peg.915.
- Glycine + Water + O2 => glyoxylate + Hydrogen peroxide + Ammonium in the cytosol. GLYO1, encoded by g.2986.peg.915.
- ATP + L-cysteine + 1-deoxy-D-xylulose 5-phosphate + L-tyrosine => 4-Hydroxy-benzyl alcohol + 4-Methyl-5-(2-phosphoethyl)-thiazole + L-alanine + AMP + carbon dioxide + Water + proton + Diphosphate in the cytosol. thiazole phosphate synthesis, encoded by 692420.6.peg.1335.
- ATP + Thiamin => AMP + proton + Thiamine diphosphate in the cytosol. Thiamin Pyrophosphokinase (Ec 2.7.6.2), encoded by g.2986.peg.614.
- Water + Thiamin => 4-Amino-5-hydroxymethyl-2-methylpyrimidine + 4-Methyl-5-(2-hydroxyethyl)-thiazole + proton in the cytosol. thiaminase (EC 3.5.99.2), encoded by ((g.2986.peg.29)) or ((g.2986.peg.2186 or g.2986.peg.2535)).
- 4-Methyl-5-(2-hydroxyethyl)-thiazole + ATP => 4-Methyl-5-(2-phosphoethyl)-thiazole + ADP + proton in the cytosol. hydroxyethylthiazole kinase (EC 2.7.1.50), encoded by g.2986.peg.3653.

Subsystem: Thiamine metabolism